Citrate cycle (TCA cycle) in Saccharomyces cerevisiae S288C
Subsystem of The Consensus Genome-Scale Metabolic Model of Yeast (laksherthanlife/model-frederick), a genome-scale metabolic model of Saccharomyces cerevisiae S288C. It holds 20 reactions and 26 genes.

reaction | equation | compartment | EC | gene rule | PMID
citrate to cis-aconitate(3-), cytoplasmic | citrate <-> cis-aconitate + H2O | cytoplasm | 4.2.1.3 | ACO1 | 15975908
cis-aconitate(3-) to isocitrate | cis-aconitate + H2O <-> isocitrate | cytoplasm | 4.2.1.3 | ACO1 | 15975908
isocitrate dehydrogenase (NADP) | isocitrate + NADP(+) <-> 2-oxoglutarate + CO2 + NADPH | cytoplasm | 1.1.1.42 | IDP2 | 9175438
fumarase, cytoplasmic | fumarate + H2O <-> (S)-malate | cytoplasm | 4.2.1.2 | FUM1 | 11585823, 20231875
malate dehydrogenase, cytoplasmic | (S)-malate + NAD <-> H+ + NADH + oxaloacetate | cytoplasm | 1.1.1.37 | MDH2 | 11914276
isocitrate dehydrogenase (NADP+), peroxisomal | isocitrate + NADP(+) -> 2-oxoglutarate + CO2 + NADPH | peroxisome | 1.1.1.42 | IDP3 | 9175438
malate dehydrogenase, peroxisomal | (S)-malate + NAD <-> H+ + NADH + oxaloacetate | peroxisome | 1.1.1.37 | MDH3 | 9175438
citrate synthase, peroxisomal | acetyl-CoA + H2O + oxaloacetate -> citrate + CoA + H+ | peroxisome | 2.3.3.16 | CIT2 | 10587442
cis-aconitate(3-) to isocitrate | cis-aconitate + H2O <-> isocitrate | mitochondrion | 4.2.1.3 | ACO1 | 21623372
isocitrate dehydrogenase (NAD+) | isocitrate + NAD -> 2-oxoglutarate + CO2 + NADH | mitochondrion | 1.1.1.41 | IDH1 and IDH2 | 1644826
oxoglutarate dehydrogenase (lipoamide) | 2-oxoglutarate + H+ + lipoamide -> CO2 + S(8)-succinyldihydrolipoamide | mitochondrion | 1.2.4.2, 1.8.1.4, 2.3.1.61 | (KGD2 and LPD1 and KGD1 and KGD4 [YMR31]) or (KGD2 and LPD1 and KGD1) | 10224250
oxoglutarate dehydrogenase (dihydrolipoamide S-succinyltransferase) | CoA + S(8)-succinyldihydrolipoamide -> dihydrolipoamide + succinyl-CoA | mitochondrion | 1.2.4.2, 1.8.1.4, 2.3.1.61 | (KGD2 and LPD1 and KGD1 and KGD4 [YMR31]) or (KGD2 and LPD1 and KGD1) | 2178788
succinate-CoA ligase (ADP-forming) | ADP + phosphate + succinyl-CoA -> ATP + CoA + succinate | mitochondrion | 6.2.1.5 | LSC2 and LSC1 | 9874242
fumarate reductase | FADH2 + fumarate <-> FAD + H+ + succinate | mitochondrion | 1.3.1.6 | FRD1 | 22672422, 8946166, 9587404
succinate dehydrogenase (ubiquinone-6) | succinate + ubiquinone-6 <-> fumarate + ubiquinol-6 | mitochondrion | 1.3.5.1 | (SDH4 and SDH9 [YJL045W] and SDH3 and SDH2) or (SDH4 and SDH3 and SDH1 and SDH2) or (SHH4 and SDH9 [YJL045W] and SDH3 and SDH2) | 9929002
fumarase | fumarate + H2O <-> (S)-malate | mitochondrion | 4.2.1.2 | FUM1 | 9627400
malate dehydrogenase | (S)-malate + NAD <-> H+ + NADH + oxaloacetate | mitochondrion | 1.1.1.37 | MDH1 | 9175438
citrate synthase | acetyl-CoA + H2O + oxaloacetate -> citrate + CoA + H+ | mitochondrion | 2.3.3.1 | CIT1 or CIT3 | 9140965
citrate to cis-aconitate(3-) | citrate <-> cis-aconitate + H2O | mitochondrion | 4.2.1.3 | ACO1 | 21623372
isocitrate dehydrogenase | isocitrate + NADP(+) -> 2-oxoglutarate + CO2 + NADPH | mitochondrion | 1.1.1.42 | IDP1 | 1989987, 8099357

Genes: ACO1, CIT1, CIT3, CIT2, FUM1, FRD1, IDH1, IDH2, IDP2, IDP3, MDH1, MDH2, MDH3, KGD2, LPD1, KGD1, KGD4, SDH4, SDH9, SDH3, SDH2, SDH1, SHH4, LSC2, LSC1, IDP1